Propanoate metabolism - Pseudomonas putida BIRD-1
KEGG pathway ppb00640
Organism: Pseudomonas putida BIRD-1 (Prokaryotes > Bacteria > other Gammaproteobacteria > Pseudomonas)
Derived from the reference map by orthology, which does not show that the pathway is active here.
Class: Metabolism > Carbohydrate metabolism

[Methylcitrate cycle (module M00982, complete in this genome)]
1. Oxaloacetate + Propanoyl-CoA <=> 2-Methylcitrate. 2-Methylcitrate + CoA <=> Propanoyl-CoA + Oxaloacetate + H2O (R00931, EC 2.3.3.5). Catalysed by 2-methylcitrate synthase: PPUBIRD1_3351.
2. 2-Methylcitrate => 2-Methyl-trans-aconitate. 2-Methylcitrate <=> 2-Methyl-trans-aconitate + H2O (R11263, EC 4.2.1.117). Catalysed by 2-methylcitrate dehydratase (2-methyl-trans-aconitate forming): PPUBIRD1_3350.
3. 2-Methyl-trans-aconitate <=> (Z)-But-2-ene-1,2,3-tricarboxylate (R11264, EC 5.3.3.-). Catalysed by 2-methylaconitate isomerase: PPUBIRD1_3349.
* Alternative to steps 2-3: 2-Methylcitrate => (Z)-But-2-ene-1,2,3-tricarboxylate. 2-Methylcitrate <=> (Z)-But-2-ene-1,2,3-tricarboxylate + H2O (R04424, EC 4.2.1.79). Catalysed by 2-methylcitrate dehydratase: prpD (PPUBIRD1_3348).
4. (Z)-But-2-ene-1,2,3-tricarboxylate <=> (2S,3R)-3-Hydroxybutane-1,2,3-tricarboxylate. (2S,3R)-3-Hydroxybutane-1,2,3-tricarboxylate <=> (Z)-But-2-ene-1,2,3-tricarboxylate + H2O (R04425, EC 4.2.1.99). Catalysed by aconitate hydratase 2 / 2-methylisocitrate dehydratase: PPUBIRD1_3347; aconitate hydratase A / 2-methylisocitrate dehydratase: acnA (PPUBIRD1_3539).
5. (2S,3R)-3-Hydroxybutane-1,2,3-tricarboxylate <=> Succinate. (2S,3R)-3-Hydroxybutane-1,2,3-tricarboxylate <=> Pyruvate + Succinate (R00409, EC 4.1.3.30). Catalysed by isocitrate/methylisocitrate lyase: PPUBIRD1_1734; methylisocitrate lyase: prpB (PPUBIRD1_3352).
6. Succinate => Fumarate. Quinone + Succinate <=> Hydroquinone + Fumarate (R02164, EC 1.3.5.1). Catalysed by succinate dehydrogenase flavoprotein subunit: sdhA (PPUBIRD1_1661); succinate dehydrogenase iron-sulfur subunit: sdhB (PPUBIRD1_1662); succinate dehydrogenase cytochrome b subunit: sdhC (PPUBIRD1_1659); succinate dehydrogenase membrane anchor subunit: sdhD (PPUBIRD1_1660).
7. Fumarate => (S)-Malate. (S)-Malate <=> Fumarate + H2O (R01082, EC 4.2.1.2). Catalysed by fumarate hydratase, class I: PPUBIRD1_0948; fumarate hydratase, class II: fumC (PPUBIRD1_0997), fumC_2 (PPUBIRD1_3858).
8. (S)-Malate => Oxaloacetate. (S)-Malate + NAD+ <=> Oxaloacetate + NADH + H+ (R00342, EC 1.1.1.37). Catalysed by malate dehydrogenase: PPUBIRD1_0698. Alternatively: (S)-Malate + Quinone <=> Oxaloacetate + Hydroquinone (R00361, EC 1.1.5.4). Catalysed by malate dehydrogenase (quinone): mqo1 (PPUBIRD1_0797), mqo2 (PPUBIRD1_1288), mqo3 (PPUBIRD1_2810).

[Further reactions]
* Propanoyl-CoA <=> Propenoyl-CoA. Electron-transferring flavoprotein + Propanoyl-CoA <=> Reduced electron-transferring flavoprotein + Propenoyl-CoA (R04432, EC 1.3.8.1). Catalysed by butyryl-CoA dehydrogenase: PPUBIRD1_3435.
* Propenoyl-CoA <=> 3-Hydroxypropionyl-CoA. 3-Hydroxypropionyl-CoA <=> Propenoyl-CoA + H2O (R03045, EC 4.2.1.17). Catalysed by enoyl-CoA hydratase: PPUBIRD1_2488, fadB_2 (PPUBIRD1_3434), PPUBIRD1_2450; 3-hydroxyacyl-CoA dehydrogenase / enoyl-CoA hydratase / 3-hydroxybutyryl-CoA epimerase / enoyl-CoA isomerase: fadB_3 (PPUBIRD1_3518).
* 3-Oxopropanoate => Acetyl-CoA. 3-Oxopropanoate + CoA + NAD+ <=> Acetyl-CoA + CO2 + NADH + H+ (R00705, EC 1.2.1.18, 1.2.1.27). Catalysed by malonate-semialdehyde dehydrogenase (acetylating) / methylmalonate-semialdehyde dehydrogenase: mmsA (PPUBIRD1_0647), PPUBIRD1_4365.
* 3-Oxopropanoate => Acetyl-CoA. 3-Oxopropanoate + CoA + NADP+ <=> Acetyl-CoA + CO2 + NADPH + H+ (R00706, EC 1.2.1.18). Catalysed by malonate-semialdehyde dehydrogenase (acetylating) / methylmalonate-semialdehyde dehydrogenase: mmsA, PPUBIRD1_4365.
* Propanoyl-CoA <=> Propionyladenylate. Propionyladenylate + CoA <=> AMP + Propanoyl-CoA (R00926, EC 6.2.1.1, 6.2.1.17). Catalysed by acetyl-CoA synthetase: fadD (PPUBIRD1_3438), PPUBIRD1_4403, PPUBIRD1_1414; propionyl-CoA synthetase: PPUBIRD1_3336.
* Propionyladenylate <=> Propanoate. ATP + Propanoate <=> Diphosphate + Propionyladenylate (R01354, EC 6.2.1.1, 6.2.1.17). Catalysed by acetyl-CoA synthetase: fadD, PPUBIRD1_4403, PPUBIRD1_1414; propionyl-CoA synthetase: PPUBIRD1_3336.
* Propanoate <=> Propanoyl-CoA. ATP + Propanoate + CoA <=> ADP + Orthophosphate + Propanoyl-CoA (R00920, EC 6.2.1.13). Catalysed by acetate---CoA ligase (ADP-forming): PPUBIRD1_2038, pauA (PPUBIRD1_2443).
* Propanoyl phosphate <=> Propanoyl-CoA. Propanoyl-CoA + Orthophosphate <=> Propanoyl phosphate + CoA (R00921, EC 2.3.1.8). Catalysed by phosphate acetyltransferase: pta (PPUBIRD1_0820).
* Thiamin diphosphate + 2-Oxobutanoate => 2-(alpha-Hydroxypropyl)thiamine diphosphate. 2-Oxobutanoate + Thiamin diphosphate <=> 2-(alpha-Hydroxypropyl)thiamine diphosphate + CO2 (R10996, EC 1.2.4.4). Catalysed by 2-oxoisovalerate dehydrogenase E1 component subunit alpha: PPUBIRD1_1441; 2-oxoisovalerate dehydrogenase E1 component subunit beta: PPUBIRD1_1440.
* 2-(alpha-Hydroxypropyl)thiamine diphosphate + Enzyme N6-(lipoyl)lysine <=> Enzyme N6-(S-propyldihydrolipoyl)lysine + Thiamin diphosphate (R10997, EC 1.2.4.4). Catalysed by 2-oxoisovalerate dehydrogenase E1 component subunit alpha: PPUBIRD1_1441; 2-oxoisovalerate dehydrogenase E1 component subunit beta: PPUBIRD1_1440.
* Enzyme N6-(S-propyldihydrolipoyl)lysine => Enzyme N6-(dihydrolipoyl)lysine + Propanoyl-CoA. Propanoyl-CoA + Enzyme N6-(dihydrolipoyl)lysine <=> CoA + Enzyme N6-(S-propyldihydrolipoyl)lysine (R10998, EC 2.3.1.168). Catalysed by 2-oxoisovalerate dehydrogenase E2 component (dihydrolipoyl transacylase): bkdB (PPUBIRD1_1439).
* Enzyme N6-(dihydrolipoyl)lysine => Enzyme N6-(lipoyl)lysine. Enzyme N6-(dihydrolipoyl)lysine + NAD+ <=> Enzyme N6-(lipoyl)lysine + NADH + H+ (R07618, EC 1.8.1.4). Catalysed by dihydrolipoyl dehydrogenase: lpdG (PPUBIRD1_1665), lpdV (PPUBIRD1_1438), lpd3 (PPUBIRD1_0036).
* 3-Oxopropanoate <=> beta-Alanine. L-Alanine + 3-Oxopropanoate <=> Pyruvate + beta-Alanine (R00907, EC 2.6.1.18). Catalysed by beta-alanine--pyruvate transaminase: PPUBIRD1_0646.
* Acetyl-CoA => Malonyl-CoA. ATP + Acetyl-CoA + HCO3- <=> ADP + Orthophosphate + Malonyl-CoA (R00742, EC 6.4.1.2). Catalysed by acetyl-CoA carboxylase, biotin carboxylase subunit: accC_2 (PPUBIRD1_0608); acetyl-CoA carboxylase carboxyl transferase subunit alpha: accA (PPUBIRD1_4008); acetyl-CoA carboxylase carboxyl transferase subunit beta: PPUBIRD1_3674; acetyl-CoA carboxylase biotin carboxyl carrier protein: PPUBIRD1_0609.
* (S)-Methylmalonate semialdehyde => Propanoyl-CoA. (S)-Methylmalonate semialdehyde + CoA + NAD+ <=> Propanoyl-CoA + CO2 + NADH + H+ (R00935, EC 1.2.1.27). Catalysed by malonate-semialdehyde dehydrogenase (acetylating) / methylmalonate-semialdehyde dehydrogenase: mmsA, PPUBIRD1_4365.
* Succinate <=> Succinyl-CoA. ATP + Succinate + CoA <=> ADP + Orthophosphate + Succinyl-CoA (R00405, EC 6.2.1.5). Catalysed by succinyl-CoA synthetase alpha subunit: sucD (PPUBIRD1_1667); succinyl-CoA synthetase beta subunit: sucC (PPUBIRD1_1666).

[Modules complete in this genome]
* Methylcitrate cycle (M00982)
